# beta-Lactam resistance - Sinorhizobium meliloti Rm41
KEGG pathway smi01501
Organism: Sinorhizobium meliloti Rm41 (Prokaryotes > Bacteria > Alphaproteobacteria > Sinorhizobium)
Derived from the reference map by orthology, which does not show that the pathway is active here.
Class: Human Diseases > Drug resistance: antimicrobial

Interactions and regulation (reference wiring, genes placed by orthology)
* Key: -> activation, -| inhibition, => induced expression, =| repressed expression, --- binding, -+- dissociation, ..> indirect effect, -/- lost interaction, ... state change.
* UDPMurNAc(oyl-L-Ala-D-gamma-Glu-L-Lys-D-Ala-D-Ala) -| ampR
* ampR =| ampC
* BN406_01256 [nagZ] -| ampR (indirect effect)
* ampC -| beta-Lactam antibiotics
* beta-Lactam antibiotics -| mrcA group (mrcA, mrcB, BN406_00667 [mrcA], BN406_03311 [mrcA]); ftsI/BN406_03551 [ftsI]; the complex of acrB group (acrB, nolG, bepG, BN406_01962 [acrB], BN406_02311 [acrB]) + nolF group (nolF, bepF, BN406_01963 [acrA], BN406_02310 [acrA], BN406_03323 [acrA], BN406_05369 [acrA]) + tolC
* beta-Lactam antibiotics -> oppA group (oppA, oppB, yejF3, BN406_05797 [oppC]) (indirect effect)
* oppA group -> BN406_01256 [nagZ] (indirect effect)
* blaP/BN406_02386 [penP]/BN406_04842 [penP] -| beta-Lactam antibiotics

Genes
* BN406_01256: hydrolase glycosidase [K01207; EC 3.2.1.52]
* ampR (BN406_03553): HTH-type transcriptional activator AmpR [K17850]
* ampC (BN406_05625): beta-lactamase [K01467; EC 3.5.2.6]
* oppA (BN406_05799): oligopeptide uptake ABC transporter substrate-binding protein precursor [K15580]
* oppB (BN406_05798): Oligopeptide transport system permease protein oppB [K15581]
* BN406_05797: ABC transporter [K15582]
* yejF3 (BN406_05796): putative ABC transporter ATP-binding protein YejF [K10823, K15583]
* blaP (BN406_00637): Beta-lactamase [K17836; EC 3.5.2.6]
* BN406_02386: putative beta-lactamase protein [K17836; EC 3.5.2.6]
* blaP (BN406_04841): Beta-lactamase [K17836; EC 3.5.2.6]
* BN406_04842: beta-lactamase [K17836; EC 3.5.2.6]
* BN406_01963: transporter [K03585]
* BN406_02310: transport transmembrane protein [K03585]
* BN406_03323: RND family efflux transporter MFP subunit [K03585]
* nolF (BN406_04279): Nodulation protein nolF [K03585]
* bepF (BN406_04639): Efflux pump periplasmic linker BepF [K03585]
* BN406_05369: RND family efflux transporter MFP subunit [K03585]
* BN406_01962: transport transmembrane protein [K18138]
* BN406_02311: transport transmembrane protein [K18138]
* acrB (BN406_03322): Acriflavine resistance protein B [K18138]
* nolG (BN406_04278): Nodulation protein nolG [K18138]
* bepG (BN406_04638): Efflux pump membrane transporter BepG [K18138]
* bepG (BN406_05368): Efflux pump membrane transporter BepG [K18138]
* tolC (BN406_01245): outer membrane secretion protein [K12340]
* BN406_00667: penicillin-binding protein 1A family [K05366; EC 2.4.99.28, 3.4.16.4]
* mrcA (BN406_01060): Penicillin-binding protein 1A [K05366; EC 2.4.99.28, 3.4.16.4]
* BN406_03311: penicillin-binding protein [K05366; EC 2.4.99.28, 3.4.16.4]
* mrcA (BN406_03552): Penicillin-binding protein 1A [K05366; EC 2.4.99.28, 3.4.16.4]
* mrcB (BN406_04813): MrcB penicillin binding protein B [K05366; EC 2.4.99.28, 3.4.16.4]
* ftsI (BN406_02005): penicillin-binding transmembrane protein [K03587; EC 3.4.16.4]
* BN406_03551: peptidoglycan glycosyltransferase [K03587; EC 3.4.16.4]
* BN406_03321: transcription regulator protein [K03577]
